AGORA2 Lactobacillus amylovorus GRL 1112: genome-scale metabolic model of Lactobacillus amylovorus GRL 1112 (version 2.01)
AGORA2 reconstructs the metabolism of human-associated microbes: drafts from KBase/ModelSEED refined with the DEMETER pipeline (Heinken et al. 2023, PMID 36658342).

The model has 1083 reactions, 991 metabolites and 605 genes. Metabolites by compartment: cytoplasm 833, extracellular 158.
Reactions are grouped by the subsystem they have in other AGORA2 strains.

Subsystems (reactions, genes):
- Exchange/demand reaction: 174, 118
- Transport, extracellular: 153, 123
- Glycerophospholipid metabolism: 100, 19
- Fatty acid synthesis: 88, 1
- Cell wall biosynthesis: 65, 24
- Nucleotide interconversion: 50, 26
- Glycolysis/gluconeogenesis: 29, 40
- Starch and sucrose metabolism: 22, 12
- Folate metabolism: 18, 12
- Peptide metabolism: 18, 2
- Pyruvate metabolism: 16, 20
- Methionine and cysteine metabolism: 16, 20
- Ubiquinone and other terpenoid-quinone biosynthesis: 16, 0
- Pentose phosphate pathway: 15, 17
- Fructose and mannose metabolism: 15, 12
- Vitamin B12 metabolism: 13, 4
- Vitamin B6 metabolism: 12, 5
- Pyrimidine synthesis: 12, 17
- Arginine and proline metabolism: 11, 8
- Purine synthesis: 11, 12
- Glycine, serine, alanine, and threonine metabolism: 11, 14
- Phenylalanine metabolism: 11, 2
- CoA synthesis: 10, 8
- Aminosugar metabolism: 10, 9
- Thiamine metabolism: 9, 9
- NAD metabolism: 9, 11
- Lysine metabolism: 8, 9
- Fatty acid oxidation: 8, 2
- Alanine and aspartate metabolism: 8, 12
- Bile acid metabolism: 8, 2
- Terpenoid backbone biosynthesis: 7, 2
- Propanoate metabolism: 6, 10
- Purine catabolism: 6, 9
- Respiration: 6, 13
- Squalene and cholesterol synthesis: 6, 8
- Heme synthesis: 6, 0
- Galactose metabolism: 6, 10
- Valine, leucine, and isoleucine metabolism: 6, 2
- Pentose and glucuronate interconversions: 5, 7
- Urea cycle: 5, 5
- Vitamin B2 metabolism: 5, 7
- Citric acid cycle: 5, 8
- Plant polysaccharide degradation: 5, 4
- Tryptophan metabolism: 4, 2
- Nucleotide salvage pathway: 4, 7
- Glutathione metabolism: 4, 2
- Drug metabolism: 4, 3
- Pyrimidine catabolism: 4, 3
- Cholesterol metabolism: 4, 2
- Glyoxylate and dicarboxylate metabolism: 4, 3
- Lipopolysaccharide biosynthesis: 3, 3
- Benzoate degradation: 2, 2
- Tyrosine metabolism: 2, 4
- Histidine metabolism: 2, 2
- Nucleotide sugar metabolism: 2, 2
- Glutamate metabolism: 2, 2
- tRNA Charging: 2, 1
- Unassigned: 2, 3
- Butanoate metabolism: 2, 1
- Sulfur metabolism: 2, 4
- Beta-alanine metabolism: 1, 1
- N-glycan degradation: 1, 0
- Heparan sulfate degradation: 1, 2
- Ascorbate and aldarate metabolism: 1, 1
- Tetrahydrobiopterin metabolism: 1, 0
- N-glycan metabolism: 1, 0
- O-glycan degradation: 1, 2
- Oxidative phosphorylation: 1, 1
- Vitamin A metabolism: 1, 3
- ROS detoxification: 1, 1
- Others: 1, 1
- CoA catabolism: 1, 1
- Bile acid synthesis: 1, 3
- Reactions with no subsystem: 1, 0

Biomass reaction biomass107: 0.0079397 10-Formyltetrahydrofolate + 0.0079397 2-Demethylmenaquinone 8 + 0.0079397 5-Methyltetrahydrofolate + 0.0079397 acyl carrier protein + 0.0018061 Peptidoglycan polymer (n subunits) + 0.0079397 Adenosylcobalamin + 0.0018061 Anteisoheptadecanoyllipoteichoic acid (n=24), linked, unsubstituted + 0.0018061 Anteisoheptadecanoyllipoteichoic acid (n=24), linked, N-acetyl-D-glucosamine + 0.0018061 Anteisoheptadecanoyllipoteichoic acid (n=24), linked, D-alanine substituted + 0.0018061 Anteisoheptadecanoyllipoteichoic acid (n=24), linked, glucose substituted + 0.26756 L-alanine + 0.0079397 S-Adenosyl-L-methionine + 0.1934 L-arginine + 0.14833 L-asparagine + 0.14833 L-aspartate + 41.2914 ATP + 0.0079397 calcium(2+) + 0.0079397 Chloride + 0.0085871 cardiolipin (tetraoctadecanoyl, n-C18:0) + 0.0085871 cardiolipin (14-methyl-hexadecanoyl, anteiso-C17) + 0.0085871 cardiolipin (15-methyl-hexadecanoyl, iso-C17) + 0.0079397 Coenzyme A + 0.0079397 Co2+ + 0.026124 CTP + 0.0079397 Cu2+ + 0.056954 L-cysteine + 0.016611 dATP + 0.010266 dCTP + 0.010266 dGTP + DNA replication + 0.016611 dTTP + 0.0079397 Flavin adenine dinucleotide oxidized + 0.0079397 Fe2+ + 0.0079397 Fe3+ + 0.26101 L-glutamine + 0.26101 L-glutamate + 0.40933 Glycine + 0.0018061 glycerol teichoic acid (n=45), linked, unsubstituted + 0.0018061 glycerol teichoic acid (n=45), linked, D-ala substituted + 0.0018061 glycerol teichoic acid (n=45), linked, glucose substituted + 0.0079397 Reduced glutathione + 0.042403 GTP + 41.257 proton + 0.081948 L-histidine + 0.0018061 Isoheptadecanoyllipoteichoic acid (n=24), linked, unsubstituted + 0.0018061 Isoheptadecanoyllipoteichoic acid (n=24), linked, N-acetyl-D-glucosamine + 0.0018061 Isoheptadecanoyllipoteichoic acid (n=24), linked, D-alanine substituted + 0.0018061 Isoheptadecanoyllipoteichoic acid (n=24), linked, glucose substituted + 0.27043 L-isoleucine + 0.0079397 potassium + 0.34746 L-leucine + 0.3237 L-lysine + 0.1135 L-methionine + 0.0079397 magnesium + 0.0079397 Mn2+ + 0.0079397 Menaquinone 8 + 0.0079397 Nicotinamide adenine dinucleotide + 0.0079397 Nicotinamide adenine dinucleotide phosphate + 0.0085871 phosphatidylethanolamine (dioctadecanoyl, n-C18:0) + 0.0085871 Phosphatidylethanolamine (14-methyl-hexadecanoyl, anteiso-C17) + 0.0085871 Phosphatidylethanolamine (15-methyl-hexadecanoyl, iso-C17) + 0.0085871 Phosphatidylglycerol (dioctadecanoyl, n-C18:0) + 0.0085871 Phosphatidylglycerol (14-methyl-hexadecanoyl, anteiso-C17) + 0.0085871 Phosphatidylglycerol (15-methyl-hexadecanoyl, iso-C17) + 0.17619 L-phenylalanine + 0.0079397 Protoheme + 0.16103 L-proline + Protein biosynthesis + 0.0079397 Putrescine + 0.0079397 Pyridoxal 5-phosphate + 0.0079397 Ubiquinone-8 + 0.0079397 Riboflavin + RNA transcription + 0.21675 L-serine + 0.0079397 Siroheme + 0.0079397 sulfate + 0.0079397 Spermidine + 0.0018061 Stearoyllipoteichoic acid (n=24), linked, unsubstituted + 0.0018061 Stearoyllipoteichoic acid (n=24), linked, N-acetyl-D-glucosamine + 0.0018061 Stearoyllipoteichoic acid (n=24), linked, D-alanine substituted + 0.0018061 Stearoyllipoteichoic acid (n=24), linked, glucose substituted + 0.0018061 minor teichoic acid (acetylgalactosamine glucose phosphate, n=30) + 0.0079397 5,6,7,8-Tetrahydrofolate + 0.0079397 Thiamine diphosphate + 0.18684 L-threonine + 0.054496 L-tryptophan + 0.11104 L-tyrosine + 0.0018061 Undecaprenyl diphosphate + 0.028225 UTP + 0.30772 L-valine + 0.0079397 Zinc => 0.0072242 Peptidoglycan polymer (n-1 subunits) + 41.257 ADP + 0.0079397 apoprotein + Produced biomass + 0.0079397 Cobinamide + 0.0079397 5,6-Dimethylbenzimidazole + 45.354 Water + 41.2491 hydrogenphosphate + 0.1849 Diphosphate